One subsystem of blankName (saracardoso/Metabolic_Models), a genome-scale metabolic model of Homo sapiens: 94 reactions and 109 genes.

1. MAR00448, EC 2.7.1.30
   ATP + glycerol => ADP + H+ + sn-glycerol-3-phosphate  (mitochondria)
   Genes: GK5 or GK2 or GK or GK3
   Evidence: PMID 6316940 Closed in the default model.

2. MAR00579, EC 2.3.1.15
   sn-glycerol-3-phosphate + acyl-CoA pool => CoA + 1-acylglycerol-3P pool  (mitochondria)
   Genes: GPAM or GPAT3 or GPAT4 or GPAT2
   Evidence: PMID 12573444, 17170135, 17389595

3. MAR00580, EC 2.3.1.51
   1-acylglycerol-3P pool + acyl-CoA pool => CoA + phosphatidate-CL pool  (mitochondria)
   Genes: ABHD5 or AGPAT4 or MBOAT2 or AGPAT5 or AGPAT3 or AGPAT2 or MBOAT1 or LCLAT1 or AGPAT1
   Evidence: PMID 16620771

4. MAR00581, EC 2.7.7.41
   CTP + H+ + phosphatidate-CL pool => CDP-diacylglycerol-CL pool + PPi  (mitochondria)
   Genes: CDS2 or CDS1
   Evidence: PMID 1330695, 9115637

5. MAR00582, EC 2.7.8.5
   CDP-diacylglycerol-CL pool + sn-glycerol-3-phosphate => CMP + H+ + PGP-CL pool  (mitochondria)
   Genes: PGS1
   Evidence: PMID 10799718, 12531542, 566612

6. MAR00584, EC 3.1.3.27
   H2O + PGP-CL pool => PG-CL pool + Pi  (mitochondria)
   Evidence: PMID 10799718, 12531542, 566612

7. MAR00586, EC 2.7.8.-
   CDP-diacylglycerol-CL pool + PG-CL pool => CL pool + CMP + H+  (mitochondria)
   Genes: CRLS1
   Evidence: PMID 10799718, 12531542, 1550861, 566612, 7833797

8. MAR00481, EC 1.1.1.8
   DHAP + H+ + NADH => NAD+ + sn-glycerol-3-phosphate  (peroxisome)
   Genes: GPD1L or GPD1
   Evidence: PMID 17045662, 7772607 Closed in the default model.

9. MAR00589, EC 2.3.1.51
   1-acylglycerol-3P pool + acyl-CoA pool => CoA + phosphatidate-LD-PC pool  (cytosol)
   Genes: ABHD5 or AGPAT4 or MBOAT2 or AGPAT5 or AGPAT3 or AGPAT2 or MBOAT1 or LCLAT1 or AGPAT1
   Evidence: PMID 16620771 Closed in the default model.

10. MAR00597, EC 3.1.3.4
   H2O + phosphatidate-LD-PC pool => 1,2-diacylglycerol-LD-PC pool + Pi  (cytosol)
   Genes: PLPP1 or LPIN2 or PLPPR2 or PLPPR4 or PLPPR3 or LPIN3 or LPIN1 or PLPP2 or PLPP5 or PLPP3 or PLPP4
   Evidence: PMID 8403799, 9370313 Closed in the default model.

11. MAR00625, EC 2.7.8.2
   1,2-diacylglycerol-LD-PC pool + CDP-choline => CMP + H+ + PC-LD pool  (cytosol)
   Genes: CHPT1 or CEPT1
   Evidence: PMID 3029085, 6295501

12. MAR00623, EC 2.7.8.29
   PC-LD pool + serine => choline + PS-LD pool  (cytosol)
   Genes: PTDSS1
   Evidence: PMID 10718344, 10600531

13. MAR00636, EC 2.7.1.32
   ATP + choline => ADP + H+ + phosphocholine  (cytosol)
   Genes: CHKB or CHKA
   Evidence: PMID 11964179, 1618328, 199433, 9370318 Closed in the default model.

14. MAR00638, EC 2.7.7.15
   CTP + H+ + phosphocholine => CDP-choline + PPi  (cytosol)
   Genes: PCYT1B or PCYT1A
   Evidence: PMID 10480912, 2557076, 8385107, 9593753

15. MAR00468, EC 2.7.8.2
   1,2-diacylglycerol-bile-PC pool + CDP-choline => bile-PC pool + CMP + H+  (cytosol)
   Genes: CHPT1 or CEPT1
   Evidence: PMID 3029085, 6295501 Closed in the default model.

16. MAR08424, EC 3.1.3.75
   H2O + phosphocholine => choline + Pi  (cytosol)
   Genes: PHOSPHO1 Closed in the default model.

17. MAR00640, EC 2.3.1.6
   acetyl-CoA + choline => acetylcholine + CoA  (cytosol)
   Genes: CHAT Closed in the default model.

18. MAR00641, EC 3.1.1.7, 3.1.1.8
   acetylcholine + H2O => acetate + choline + H+  (cytosol)
   Genes: ACHE or BCHE Closed in the default model.

19. MAR00627, EC 4.1.1.65
   H+ + PS-LD pool => CO2 + PE-LD pool  (cytosol)
   Genes: PISD Closed in the default model.

20. MAR00622, EC 2.7.8.29
   PE-LD pool + serine => ethanolamine + PS-LD pool  (cytosol)
   Genes: PTDSS2
   Evidence: PMID 15052332 Closed in the default model.

21. MAR00647, EC 4.3.1.7
   ethanolamine => acetaldehyde + H+ + NH3  (cytosol) Closed in the default model.

22. MAR00648, EC 2.7.1.82
   ATP + ethanolamine => ADP + ethanolamine-phosphate + H+  (cytosol)
   Genes: CHKB or CHKA or ETNK1 or ETNK2
   Evidence: PMID 216713, 9370318 Closed in the default model.

23. MAR00649, EC 3.1.3.75
   ethanolamine-phosphate + H2O => ethanolamine + Pi  (cytosol)
   Genes: PHOSPHO1
   Evidence: PMID 14983068 Closed in the default model.

24. MAR00651, EC 2.7.7.14
   CTP + ethanolamine-phosphate + H+ => CDP-ethanolamine + PPi  (cytosol)
   Genes: PCYT2
   Evidence: PMID 8385107

25. MAR00614, EC 2.7.8.1
   1,2-diacylglycerol-LD-PE pool + CDP-ethanolamine => CMP + H+ + PE-LD pool  (cytosol)
   Genes: CEPT1 or SELENOI
   Evidence: PMID 17132865

26. MAR00642, EC 3.1.4.4
   H2O + PE-LD pool => ethanolamine + H+ + phosphatidate-LD-PE pool  (cytosol)
   Genes: PLD1 or PLD3 or PLD2 or PLD4
   Evidence: PMID 1869526 Closed in the default model.

27. MAR00598, EC 3.1.3.4
   H2O + phosphatidate-LD-PE pool => 1,2-diacylglycerol-LD-PE pool + Pi  (cytosol)
   Genes: PLPP1 or LPIN2 or PLPPR2 or PLPPR4 or PLPPR3 or LPIN3 or LPIN1 or PLPP2 or PLPP5 or PLPP3 or PLPP4
   Evidence: PMID 8403799, 9370313

28. MAR00643, EC 3.1.1.4
   H2O + PE-LD pool => 1-acyl-PE pool + H+ + fatty acid pool  (cytosol)
   Genes: PLA2G10 or PLA2G3 or PLA2G4C or PLA2G4A or PLA2G2D or PLA2G12A or PLA2G5 or PLA2G12B or PLA2G2F or PLA2G4D or PLB1 or PLA2G4F or JMJD7-PLA2G4B or PLA2G1B or PLAAT3 or PLA2G6 or PLA2G2C or PLA2G4E or PLA2G2A or PLA2G2E or PLA2G4B

29. MAR00644, EC 2.3.1.23
   1-acyl-PE pool + acyl-CoA pool => CoA + PE-LD pool  (cytosol)
   Genes: LPCAT2 or LPCAT3 or LPCAT1 or LPCAT4 Closed in the default model.

30. MAR00653, EC 2.1.1.17
   PE-LD pool + SAM => H+ + PE-NME-LD pool + SAH  (cytosol)
   Genes: PEMT

31. MAR00654, EC 2.1.1.17
   PE-NME-LD pool + SAM => H+ + PPE-NME2-LD pool + SAH  (cytosol)
   Genes: PEMT
   Evidence: PMID 12431977

32. MAR00657, EC 2.1.1.17
   PPE-NME2-LD pool + SAM => H+ + PC-LD pool + SAH  (cytosol)
   Genes: PEMT
   Evidence: PMID 12431977

33. MAR00629, EC 3.1.4.4
   H2O + PC-LD pool => choline + H+ + phosphatidate-LD-PC pool  (cytosol)
   Genes: PLD1 or PLD3 or PLD2 or PLD4 or PLD6
   Evidence: PMID 10425394, 10818442, 1869526 Closed in the default model.

34. MAR00630, EC 3.1.1.4
   H2O + PC-LD pool => 2-lysolecithin pool + H+ + fatty acid pool  (cytosol)
   Genes: PLA2G10 or PLA2G3 or PLA2G4C or PLA2G4A or PLA2G2D or PLA2G12A or PLA2G5 or PLA2G12B or PLA2G2F or PLA2G4D or PLB1 or PLA2G4F or JMJD7-PLA2G4B or PLA2G1B or PLAAT3 or PLA2G6 or PLA2G2C or PLA2G4E or PLA2G2A or PLA2G2E or PLA2G4B
   Evidence: PMID 11275266, 14744027, 7356635 Closed in the default model.

35. MAR00632, EC 2.3.1.23
   2-lysolecithin pool + acyl-CoA pool => CoA + PC-LD pool  (cytosol)
   Genes: LPCAT2 or LPCAT3 or LPCAT1 or LPCAT4

36. MAR00634, EC 2.3.1.43
   cholesterol + PC-LD pool => 2-lysolecithin pool + cholesterol-ester pool  (cytosol)
   Genes: LCAT
   Evidence: PMID 4335615, 4340992, 9829992

37. MAR00633, EC 3.1.1.5
   2-lysolecithin pool + H2O => H+ + sn-glycerol-3-PC + fatty acid pool  (cytosol)
   Genes: LYPLA2 or PNPLA6 or PLA2G15 or LGALS13 or CLC or PLA2G4A or LYPLA1 or PNPLA7 or PNPLA8 or PLB1 or ASPG or CLCF1 Closed in the default model.

38. MAR00635, EC 3.1.4.2
   H2O + sn-glycerol-3-PC => choline + H+ + sn-glycerol-3-phosphate  (cytosol)
   Genes: GPCPD1

39. MAR00483, EC 1.1.5.3
   sn-glycerol-3-phosphate [cytosol] + ubiquinone [mitochondria] => DHAP [cytosol] + ubiquinol [mitochondria]
   Genes: GPD2
   Evidence: PMID 11955283, 2115809, 2923620, 3338458, 340460, 8401296, 8549872, 8579375, 9171333, 9244403, 9559543 Closed in the default model.

40. MAR00478, EC 1.1.1.94
   DHAP + H+ + NADPH => NADP+ + sn-glycerol-3-phosphate  (cytosol)
   Genes: GPD1
   Evidence: PMID 16460752 Closed in the default model.

41. MAR00482, EC 1.1.5.3
   FAD + sn-glycerol-3-phosphate => DHAP + FADH2  (cytosol)
   Genes: GPD2 Closed in the default model.

42. MAR00479, EC 1.1.1.8
   DHAP + H+ + NADH => NAD+ + sn-glycerol-3-phosphate  (cytosol)
   Genes: GPD1L or GPD1
   Evidence: PMID 17045662, 7772607 Closed in the default model.

43. Phosphatidyl-CMP: Glycerophosphate Phosphatidyltransferase, EC 2.7.8.11
   sn-glycerol-3-phosphate + CDP-diacylglycerol-CL pool => CMP + H+ + PGP-CL pool  (cytosol)
   Genes: PGS1
   Evidence: PMID 10799718

44. Phosphatidylglycerol Phosphate Phosphatase (Homo Sapiens), EC 3.1.3.27
   H2O + PGP-CL pool => Pi + PG-CL pool  (cytosol)
   Genes: PTPMT1
   Evidence: PMID 10799718

45. Cardiolipin Synthase (Homo Sapiens), EC 2.3.1.21
   PG-CL pool + CDP-diacylglycerol-CL pool => CL pool + CMP + H+  (cytosol)
   Genes: CRLS1
   Evidence: PMID 10799718

46. MAR09805, EC 3.1.4.38
   H2O + sn-glycerol-3-PC => glycerol + H+ + phosphocholine  (cytosol)
   Genes: ENPP6 Closed in the default model.

47. MAR00450, EC 2.7.1.30
   ATP + glycerol => ADP + H+ + sn-glycerol-3-phosphate  (cytosol)
   Genes: GK5 or GK2 or GK or GK3
   Evidence: PMID 15845384, 6316940 Closed in the default model.

48. Glycerophosphocholine Phosphodiesterase, EC 3.1.4.2
   H2O + sn-glycerol-3-PC => choline + H+ + Glycerol 2-Phosphate  (cytosol)
   Genes: GPCPD1
   Evidence: PMID 182119, 3829393

49. MAR07597
   alkyl-glycerone-3-phosphate + 2 H+ + NADPH + fatty acid pool => 2-acyl-1-alkyl-sn-glycero-3-phosphate + H2O + NADP+  (cytosol) Closed in the default model.

50. MAR00645, EC 3.1.1.5
   1-acyl-PE pool + H2O => H+ + sn-glycerol-3-PE + fatty acid pool  (cytosol)
   Genes: LYPLA2 or PNPLA6 or PLA2G15 or LGALS13 or CLC or PLA2G4A or LYPLA1 or PNPLA7 or PNPLA8 or PLB1 or ASPG or CLCF1

51. MAR00646, EC 3.1.4.2
   H2O + sn-glycerol-3-PE => ethanolamine + H+ + sn-glycerol-3-phosphate  (cytosol)
   Genes: GPCPD1

52. MAR00615, EC 2.7.8.1
   1,2-diacylglycerol-LD-PS pool + CDP-ethanolamine => CMP + H+ + PE-PS-LD pool  (cytosol)
   Genes: CEPT1 or SELENOI
   Evidence: PMID 17132865 Closed in the default model.

53. MAR00616, EC 4.1.1.65
   CO2 + PE-PS-LD pool => H+ + PS-LD pool  (cytosol)
   Genes: PISD
   Evidence: PMID 15052332, 6859873, 9211308 Closed in the default model.

54. MAR00660, EC 3.1.4.4
   H2O + PS-LD pool => H+ + phosphatidate-LD-PS pool + serine  (cytosol)
   Genes: PLD1 or PLD3 or PLD2 or PLD4
   Evidence: PMID 11182251 Closed in the default model.

55. MAR00599, EC 3.1.3.4
   H2O + phosphatidate-LD-PS pool => 1,2-diacylglycerol-LD-PS pool + Pi  (cytosol)
   Genes: PLPP1 or LPIN2 or PLPPR2 or PLPPR4 or PLPPR3 or LPIN3 or LPIN1 or PLPP2 or PLPP5 or PLPP3 or PLPP4
   Evidence: PMID 8403799, 9370313

56. MAR04627, EC 2.1.1.103
   ethanolamine-phosphate + SAM => H+ + N-methylethanolamine-phosphate + SAH  (cytosol)
   Genes: CYP27A1
   Evidence: PMID 2403362 Closed in the default model.

57. MAR04838, EC 2.1.1.103
   N-methylethanolamine-phosphate + SAM => 2 H+ + phosphodimethylethanolamine + SAH  (cytosol)
   Genes: CYP27A1
   Evidence: PMID 2403362 Closed in the default model.

58. MAR04839, EC 2.1.1.103
   phosphodimethylethanolamine + SAM => phosphocholine + SAH  (cytosol)
   Genes: CYP27A1
   Evidence: PMID 2403362 Closed in the default model.

59. MAR00590, EC 2.3.1.51
   1-acylglycerol-3P pool + acyl-CoA pool => CoA + phosphatidate-LD-PE pool  (cytosol)
   Genes: ABHD5 or AGPAT4 or MBOAT2 or AGPAT5 or AGPAT3 or AGPAT2 or MBOAT1 or LCLAT1 or AGPAT1
   Evidence: PMID 16620771

60. MAR00591, EC 2.3.1.51
   1-acylglycerol-3P pool + acyl-CoA pool => CoA + phosphatidate-LD-PS pool  (cytosol)
   Genes: ABHD5 or AGPAT4 or MBOAT2 or AGPAT5 or AGPAT3 or AGPAT2 or MBOAT1 or LCLAT1 or AGPAT1
   Evidence: PMID 16620771

61. MAR00592, EC 2.3.1.51
   1-acylglycerol-3P pool + acyl-CoA pool => CoA + phosphatidate-LD-PI pool  (cytosol)
   Genes: ABHD5 or AGPAT4 or MBOAT2 or AGPAT5 or AGPAT3 or AGPAT2 or MBOAT1 or LCLAT1 or AGPAT1
   Evidence: PMID 16620771

62. MAR00600, EC 3.1.3.4
   H2O + phosphatidate-LD-PI pool => 1,2-diacylglycerol-LD-PI pool + Pi  (cytosol)
   Genes: PLPP1 or LPIN2 or PLPPR2 or PLPPR4 or PLPPR3 or LPIN3 or LPIN1 or PLPP2 or PLPP5 or PLPP3 or PLPP4
   Evidence: PMID 8403799, 9370313 Closed in the default model.

63. MAR00607, EC 2.7.7.41
   CDP-diacylglycerol-LD-PI pool + PPi <=> CTP + H+ + phosphatidate-LD-PI pool  (cytosol)
   Genes: CDS2 or CDS1
   Evidence: PMID 1330695, 9370329

64. Phosphatidate Cytidylyltransferase, EC 2.7.7.41
   CTP + H+ + phosphatidate-LD-PI pool => CDP-diacylglycerol-LD-PI pool + PPi  (cytosol)
   Genes: CDS2 or CDS1 Closed in the default model.

65. MAR00610, EC 2.7.8.11
   CDP-diacylglycerol-LD-PI pool + inositol => CMP + H+ + PI pool  (cytosol)
   Genes: CDIPT
   Evidence: PMID 9370331

66. MAR00593, EC 2.3.1.51
   1-acylglycerol-3P pool + acyl-CoA pool => CoA + phosphatidate-LD-SM pool  (cytosol)
   Genes: ABHD5 or AGPAT4 or MBOAT2 or AGPAT5 or AGPAT3 or AGPAT2 or MBOAT1 or LCLAT1 or AGPAT1
   Evidence: PMID 16620771

67. MAR00601, EC 3.1.3.4
   H2O + phosphatidate-LD-SM pool => 1,2-diacylglycerol-LD-SM pool + Pi  (cytosol)
   Genes: PLPP1 or LPIN2 or PLPPR2 or PLPPR4 or PLPPR3 or LPIN3 or LPIN1 or PLPP2 or PLPP5 or PLPP3 or PLPP4
   Evidence: PMID 8403799, 9370313

68. MAR00594, EC 2.3.1.51
   1-acylglycerol-3P-bile-PC pool + acyl-CoA-bile-PC pool => CoA + phosphatidate-bile-PC pool  (cytosol)
   Genes: ABHD5 or AGPAT4 or MBOAT2 or AGPAT5 or AGPAT3 or AGPAT2 or MBOAT1 or LCLAT1 or AGPAT1
   Evidence: PMID 16620771 Closed in the default model.

69. MAR00602, EC 3.1.3.4
   H2O + phosphatidate-bile-PC pool => 1,2-diacylglycerol-bile-PC pool + Pi  (cytosol)
   Genes: PLPP1 or LPIN2 or PLPPR2 or PLPPR4 or PLPPR3 or LPIN3 or LPIN1 or PLPP2 or PLPP5 or PLPP3 or PLPP4
   Evidence: PMID 15258914, 17463059 Closed in the default model.

70. MAR00613, EC 2.7.8.11
   CDP-diacylglycerol-LD-PI pool + inositol => CMP + H+ + PI pool  (endoplasmic reticulum)
   Genes: CDIPT
   Evidence: PMID 9370331

71. MAR07591, EC 1.1.1.2
   NADP+ + 1-acylglycerol-3P pool <=> acylglycerone-phosphate + H+ + NADPH  (cytosol)
   Genes: AKR1A1
   Evidence: PMID 7669785

72. MAR07594, EC 2.5.1.26
   acylglycerone-phosphate + Hydroxy Alkyl Chain => alkyl-glycerone-3-phosphate + H+ + fatty acid pool  (peroxisome)
   Genes: AGPS

73. MAR07612, EC 3.1.1.47
   2-acetyl-1-alkyl-sn-glycero-3-phosphocholine + H2O => 1-organyl-2-lyso-sn-glycero-3-phosphocholine + acetate + H+  (extracellular)
   Genes: PLA2G7 Closed in the default model.

74. MAR07755, EC 2.7.1.29
   ATP + glycerone => ADP + DHAP + H+  (extracellular)
   Genes: TKFC

75. MAR08362, EC 2.3.1.6
   acetylcholine + CoA => acetyl-CoA + choline  (nucleus)
   Genes: CHAT Closed in the default model.

76. MAR08421, EC 3.1.1.7, 3.1.1.8
   acetylcholine + H2O => acetate + choline + H+  (extracellular)
   Genes: ACHE or BCHE Closed in the default model.

77. MAR08519, EC 3.1.1.47
   2-acetyl-1-alkyl-sn-glycero-3-phosphocholine + H2O => 1-alkyl-2-lysoglycerol-3-phosphocholine + acetate + H+  (extracellular)
   Genes: PLA2G7 Closed in the default model.

78. MAR08522
   1-radyl-2-acyl-sn-glycero-3-phosphocholine + H2O => 1-alkyl-2-lysoglycerol-3-phosphocholine + H+ + fatty acid pool  (cytosol) Closed in the default model.

79. MAR08521
   1-alkyl-2-lysoglycerol-3-phosphocholine + acetyl-CoA => 2-acetyl-1-alkyl-sn-glycero-3-phosphocholine + CoA  (cytosol)
   Genes: LPCAT2 or LPCAT1 or LPCAT4 Closed in the default model.

80. MAR07611, EC 3.1.1.47
   2-acetyl-1-alkyl-sn-glycero-3-phosphocholine + H2O => 1-organyl-2-lyso-sn-glycero-3-phosphocholine + acetate + H+  (cytosol)
   Genes: PAFAH1B1 or PAFAH1B3 or PAFAH2 or ASPG or PAFAH1B2 Closed in the default model.

81. MAR07613, EC 2.3.1.67
   1-organyl-2-lyso-sn-glycero-3-phosphocholine + acetyl-CoA => 2-acetyl-1-alkyl-sn-glycero-3-phosphocholine + CoA  (cytosol)
   Genes: LPCAT2 or LPCAT1 Closed in the default model.

82. MAR08518, EC 3.1.1.47
   2-acetyl-1-alkyl-sn-glycero-3-phosphocholine + H2O => 1-alkyl-2-lysoglycerol-3-phosphocholine + acetate + H+  (cytosol)
   Genes: PAFAH1B1 or PAFAH1B3 or PAFAH2 or ASPG or PAFAH1B2 Closed in the default model.

83. RE3378C, EC 1.14.14.1
   1-alkyl-2-lysoglycerol-3-phosphocholine + H2O => choline + H+ + 1-Alkyl-Sn-Glycerol 3-Phosphate  (cytosol) Closed in the default model.

84. RE3039C
   acetyl-CoA + 1-Alkyl-Sn-Glycerol 3-Phosphate <=> CoA + 1-Alkyl-2-Acetyl-Sn-Glycerol 3-Phosphate  (cytosol)

85. Alkylacetylglycerophosphatase, EC 3.1.3.59
   H2O + 1-Alkyl-2-Acetyl-Sn-Glycerol 3-Phosphate <=> 1-alkyl-2-acetyl-sn-glycerol + Pi  (cytosol)
   Evidence: PMID 8786821

86. MAR08523, EC 3.1.4.4
   H2O + PC-LD pool => choline + H+ + phosphatidate-LD-PC pool  (Golgi apparatus)
   Genes: PLD1 or PLD3 or PLD2 or PLD4 Closed in the default model.

87. Phosphatidate Cytidylyltransferase, EC 2.7.7.41
   CTP + H+ + phosphatidate-LD-PI pool => PPi + CDP-diacylglycerol-LD-PI pool  (mitochondria)
   Genes: CDS2 or CDS1 Closed in the default model.

88. Diacylglycerol Phosphate Kinase (Homo Sapiens), EC 2.7.1.107
   1,2-diacylglycerol-LD-TAG pool + ATP <=> ADP + H+ + phosphatidate-LD-TAG pool  (nucleus)
   Genes: DGKZ or DGKI

89. Phosphatidylethanolamine N-Methyltransferase, EC 2.1.1.17
   PE-LD pool + 3 SAM => 3 H+ + PC-LD pool + 3 SAH  (endoplasmic reticulum)
   Genes: PEMT
   Evidence: PMID 9989271

90. MAR08525, EC 3.1.4.4
   H2O + PC-LD pool => choline + H+ + phosphatidate-LD-PC pool  (endoplasmic reticulum)
   Genes: PLD1 or PLD3 or PLD2 or PLD4 Closed in the default model.

91. Phosphatidylserine Decarboxylase, EC 4.1.1.65
   H+ + PS-LD pool => CO2 + PE-LD pool  (mitochondria)
   Genes: PISD
   Evidence: PMID 15052331, 9370338 Closed in the default model.

92. Phosphatidylethanolamine N-Methyltransferase, EC 2.1.1.17
   PE-LD pool + 3 SAM => 3 H+ + 3 SAH + PC-LD pool  (mitochondria)
   Genes: PEMT
   Evidence: PMID 9989271

93. Choline Phosphatase, EC 3.1.4.4
   H2O + PC-LD pool => choline + H+ + phosphatidate-LD-PC pool  (mitochondria)
   Genes: PLD1
   Evidence: PMID 11481335, 8530346 Closed in the default model.

94. Alcohol Dehydrogenase (NADP+), EC 1.1.1.2
   alkyl-glycerone-3-phosphate + H+ + NADPH => NADP+ + 1-Alkyl-Sn-Glycerol 3-Phosphate  (cytosol)
   Genes: AKR1A1
   Evidence: PMID 3615425

Subsystem: Glycerophospholipid metabolism